One subsystem of Path2Models BMID000000142609, a genome-scale metabolic model of Staphylococcus aureus subsp. aureus 71193: 2 reactions and 2 genes.
The model assigns no subsystems; reactions are grouped by the KEGG pathway of their KEGG reaction, so a group may be only a fragment of its pathway. Arrows are two-way because the pipeline did not curate directions.

1. L-Phenylalanine:2-oxoglutarate aminotransferase, EC 2.6.1.1, 2.6.1.24, 2.6.1.42, 2.6.1.5, 2.6.1.57, 2.6.1.58, 2.6.1.60, 2.6.1.7, 2.6.1.9
   2-oxoglutarate + L-phenylalanine <-> keto-phenylpyruvate + L-glutamate  (intracellular)
   Genes: ST398NM01_0801 or ST398NM01_2728

2. L-phenylalanine:pyruvate aminotransferase, EC 2.6.1.58
   pyruvate + L-phenylalanine <-> keto-phenylpyruvate + L-alanine zwitterion  (intracellular)
   Genes: ST398NM01_0801 or ST398NM01_2728

Genes: ST398NM01_0801, ST398NM01_2728

Subsystem: Tropane, piperidine and pyridine alkaloid biosynthesis